FNEB7-bin-1 (celawson87/reverseEcology): Valine, leucine and isoleucine biosynthesis
Organism: an organism or community that the file does not name
9 reactions and 5 genes.
The model file names no subsystems; reactions are grouped by the subsystem or pathway that their identifiers have in BiGG, VMH, KEGG or MetaCyc, so a group may be only a fragment of its pathway.

1. (S)-2-Aceto-2-hydroxybutanoate:NADP+ oxidoreductase (isomerizing) (rxn03436_c), EC 1.1.1.86, 5.4.99.3
   2-Aceto-2-hydroxybutanoate ⇌ (R)-3-Hydroxy-3-methyl-2-oxopentanoate  (cytosol)
   Genes: FNEB7-bin-1_CDS_1670 or FNEB7-bin-1_CDS_1670

2. 2 3 Dihydroxy 3 methylpentanoate NADP oxidoreductase isomerizing (rxn03435_c), EC 1.1.1.86
   NADP + 2,3-Dihydroxy-3-methylvalerate ⇌ NADPH + H+ + (R)-3-Hydroxy-3-methyl-2-oxopentanoate  (cytosol)
   Genes: FNEB7-bin-1_CDS_1670 or FNEB7-bin-1_CDS_1670

3. 3-Isopropylmalate hydro-lyase (rxn02811_c), EC 4.2.1.33
   3-Isopropylmalate ⇌ H2O + 2-Isopropylmaleate  (cytosol)
   Genes: FNEB7-bin-1_CDS_1754 or FNEB7-bin-1_CDS_1753 or (FNEB7-bin-1_CDS_1754 and FNEB7-bin-1_CDS_1753)

4. 2-Isopropylmalate hydro-lyase (rxn02789_c), EC 4.2.1.33
   2-Isopropylmalate ⇌ H2O + 2-Isopropylmaleate  (cytosol)
   Genes: FNEB7-bin-1_CDS_1754 or FNEB7-bin-1_CDS_1753 or (FNEB7-bin-1_CDS_1754 and FNEB7-bin-1_CDS_1753)

5. 3-Isopropylmalate:NAD+ oxidoreductase (rxn03062_c), EC 1.1.1.85
   NAD + 3-Isopropylmalate ⇌ NADH + H+ + 2-isopropyl-3-oxosuccinate  (cytosol)
   Genes: FNEB7-bin-1_CDS_1668 or FNEB7-bin-1_CDS_1668

6. 2-Oxo-4-methyl-3-carboxypentanoate decarboxylation (rxn01208_c)
   H+ + 2-isopropyl-3-oxosuccinate → CO2 + 4MOP  (cytosol)
   Genes: FNEB7-bin-1_CDS_1668

7. 2 3 Dihydroxy 3 methylpentanoate hydro lyase (rxn03437_c), EC 4.2.1.9
   2,3-Dihydroxy-3-methylvalerate → H2O + 3MOP  (cytosol)
   Genes: FNEB7-bin-1_CDS_1673

8. 2R 3S 3 methylmalate NAD oxidoreductase (rxn00735_c), EC 1.1.1.85
   NADH + CO2 + 2-Oxobutyrate ⇌ NAD + D-erythro-3-Methylmalate  (cytosol)
   Genes: FNEB7-bin-1_CDS_1668

9. 2 3 Dihydroxy 3 methylbutanoate NADP oxidoreductase isomerizing (rxn03068_c), EC 1.1.1.86
   NADP + 2,3-Dihydroxy-isovalerate ⇌ NADPH + H+ + 2-Oxo-3-hydroxyisovalerate  (cytosol)
   Genes: FNEB7-bin-1_CDS_1670 or FNEB7-bin-1_CDS_1670